Microbial metabolism in diverse environments - Pelolinea submarina (part 2 of 2)
KEGG pathway psub01120
Organism: Pelolinea submarina (Prokaryotes > Bacteria > Chloroflexota > Pelolinea)
Derived from the reference map by orthology, which does not show that the pathway is active here.

[Further reactions]
  5,10-Methenyltetrahydrofolate <=> 5,10-Methylenetetrahydrofolate. 5,10-Methylenetetrahydrofolate + NADP+ <=> 5,10-Methenyltetrahydrofolate + NADPH (R01220, EC 1.5.1.5). Catalysed by methylenetetrahydrofolate dehydrogenase (NADP+) / methenyltetrahydrofolate cyclohydrolase: Pelsub_P2224.
  5,10-Methylenetetrahydrofolate <=> 5-Methyltetrahydrofolate. 5-Methyltetrahydrofolate + NAD+ <=> 5,10-Methylenetetrahydrofolate + NADH + H+ (R07168, EC 1.5.1.54). Catalysed by methionine synthase / methylenetetrahydrofolate reductase (NADH): Pelsub_P2628.
  (2R)-O-Phospho-3-sulfolactate <=> (2R)-3-Sulfolactate. (2R)-O-Phospho-3-sulfolactate + H2O <=> (2R)-3-Sulfolactate + Orthophosphate (R05789, EC 3.1.3.71). Catalysed by 2-phosphosulfolactate phosphatase: Pelsub_P2728.
  D-Glyceraldehyde <=> D-Glycerate. D-Glyceraldehyde + H2O + Oxidized ferredoxin <=> D-Glycerate + H+ + Reduced ferredoxin (R08571, EC 1.2.7.5). Catalysed by aldehyde:ferredoxin oxidoreductase: Pelsub_P0981, Pelsub_P2251.
  L-Aspartate <=> 4-Phospho-L-aspartate. ATP + L-Aspartate <=> ADP + 4-Phospho-L-aspartate (R00480, EC 2.7.2.4). Catalysed by aspartate kinase: Pelsub_P3022.
  4-Phospho-L-aspartate <=> L-Aspartate 4-semialdehyde. L-Aspartate 4-semialdehyde + Orthophosphate + NADP+ <=> 4-Phospho-L-aspartate + NADPH + H+ (R02291, EC 1.2.1.11). Catalysed by aspartate-semialdehyde dehydrogenase: Pelsub_P3023.
  Ascorbate <=> L-Ascorbate 6-phosphate. Protein N(pi)-phospho-L-histidine + Ascorbate <=> Protein histidine + L-Ascorbate 6-phosphate (R07671, EC 2.7.1.194). Catalysed by ascorbate PTS system EIIA or EIIAB component: Pelsub_P0590, Pelsub_P1616, Pelsub_P2302; ascorbate PTS system EIIB component: Pelsub_P0587, Pelsub_P1114, Pelsub_P1617, Pelsub_P2301; ascorbate PTS system EIIC component: Pelsub_P1114, Pelsub_P0586, Pelsub_P1618, Pelsub_P2300.
  L-Ribulose 5-phosphate <=> D-Xylulose 5-phosphate (R05850, EC 5.1.3.4). Catalysed by L-ribulose-5-phosphate 4-epimerase: Pelsub_P0686, Pelsub_P0976, Pelsub_P2249, Pelsub_P2854.
  Methylamine <=> 2-(Methylthio)ethanesulfonate. Methylamine + Coenzyme M <=> Ammonia + 2-(Methylthio)ethanesulfonate (R09998, EC 2.1.1.248). Catalysed by methylamine---corrinoid protein Co-methyltransferase: Pelsub_P2997.
  D-Fructose 6-phosphate <=> D-Fructose 1,6-bisphosphate. ATP + D-Fructose 6-phosphate <=> ADP + D-Fructose 1,6-bisphosphate (R00756, EC 2.7.1.11). Catalysed by 6-phosphofructokinase 1: Pelsub_P1849; ATP-dependent phosphofructokinase / diphosphate-dependent phosphofructokinase: Pelsub_P1726, Pelsub_P2793.
  2-Oxo-2,3-dihydrofuran-5-acetate <=> 3-Oxoadipate. 2-Oxo-2,3-dihydrofuran-5-acetate + H2O <=> 3-Oxoadipate (R02991, EC 3.1.1.24). Catalysed by 3-oxoadipate enol-lactonase: Pelsub_P2926.
  (Z)-But-2-ene-1,2,3-tricarboxylate <=> (2S,3R)-3-Hydroxybutane-1,2,3-tricarboxylate. (2S,3R)-3-Hydroxybutane-1,2,3-tricarboxylate <=> (Z)-But-2-ene-1,2,3-tricarboxylate + H2O (R04425, EC 4.2.1.99). Catalysed by aconitate hydratase A / 2-methylisocitrate dehydratase: Pelsub_P2846.
  Acetaldehyde <=> Acetate. Acetaldehyde + NAD+ + H2O <=> Acetate + NADH + H+ (R00710, EC 1.2.1.3). Catalysed by aldehyde dehydrogenase (NAD+): Pelsub_P2606.
  Acetate <=> Acetyl-CoA. ATP + Acetate + CoA <=> ADP + Acetyl-CoA + Orthophosphate (R00229, EC 6.2.1.13). Catalysed by acetate---CoA ligase (ADP-forming): Pelsub_P1638, Pelsub_P1842.
  Glycolate <=> Glyoxylate. Glycolate + NAD+ <=> Glyoxylate + NADH + H+ (R00717, EC 1.1.1.26). Catalysed by glyoxylate reductase: Pelsub_P2247.
  Pyruvate <=> Phosphoenolpyruvate. ATP + Pyruvate <=> ADP + Phosphoenolpyruvate (R00200, EC 2.7.1.40). Catalysed by pyruvate kinase: Pelsub_P1811.
  Phosphoenolpyruvate <=> Enolpyruvoyl-2-diphospho-5'-guanosine. Phosphoenolpyruvate + GTP <=> Enolpyruvoyl-2-diphospho-5'-guanosine + Diphosphate (R12646, EC 2.7.7.105). Catalysed by 2-phospho-L-lactate/phosphoenolpyruvate guanylyltransferase: Pelsub_P1765.
  Enolpyruvoyl-2-diphospho-5'-guanosine + 7,8-Didemethyl-8-hydroxy-5-deazariboflavin <=> Dehydro coenzyme F420-0. Enolpyruvoyl-2-diphospho-5'-guanosine + 7,8-Didemethyl-8-hydroxy-5-deazariboflavin <=> GMP + Dehydro coenzyme F420-0 (R12648, EC 2.7.8.28). Catalysed by LPPG:FO 2-phospho-L-lactate transferase: Pelsub_P1766.
  Pyruvate <=> Acetyl-CoA. Pyruvate + CoA + NAD+ <=> Acetyl-CoA + CO2 + NADH + H+ (R00209, EC 1.2.1.104). Catalysed by pyruvate dehydrogenase E1 component subunit alpha: Pelsub_P2822; pyruvate dehydrogenase E1 component subunit beta: Pelsub_P2823; dihydrolipoyl dehydrogenase: Pelsub_P0052, Pelsub_P0152, Pelsub_P0235; pyruvate dehydrogenase E2 component (dihydrolipoyllysine-residue acetyltransferase): Pelsub_P0236, Pelsub_P0922, Pelsub_P1378, Pelsub_P2824.
  L-Glutamate <=> L-Glutamine. 2 L-Glutamate + NADP+ <=> L-Glutamine + 2-Oxoglutarate + NADPH + H+ (R00114, EC 1.4.1.13). Catalysed by glutamate synthase (NADPH) large chain: Pelsub_P1877; glutamate synthase (NADPH) small chain: Pelsub_P2795.
  L-Glutamate <=> 2-Oxoglutarate. L-Glutamate + NAD+ + H2O <=> 2-Oxoglutarate + Ammonia + NADH + H+ (R00243, EC 1.4.1.2). Catalysed by glutamate dehydrogenase: Pelsub_P0254, Pelsub_P0735.
  2-Oxoglutarate <=> Succinyl-CoA. 2-Oxoglutarate + CoA + NAD+ <=> Succinyl-CoA + CO2 + NADH + H+ (R08549, EC 1.2.1.105). Catalysed by dihydrolipoyl dehydrogenase: Pelsub_P0052, Pelsub_P0152, Pelsub_P0235.
  L-Glutamate <=> L-Glutamyl-tRNA(Glu). tRNA(Glu) + L-Glutamate + ATP <=> L-Glutamyl-tRNA(Glu) + Diphosphate + AMP (R05578, EC 6.1.1.17). Catalysed by glutamyl-tRNA synthetase: Pelsub_P1854.
  (S)-4-Amino-5-oxopentanoate <=> 5-Aminolevulinate. 5-Aminolevulinate <=> (S)-4-Amino-5-oxopentanoate (R02272, EC 5.4.3.8). Catalysed by glutamate-1-semialdehyde 2,1-aminomutase: Pelsub_P0597, Pelsub_P0752, Pelsub_P2852, Pelsub_P2855.
  3-Phospho-D-glycerate <=> 3-Phosphonooxypyruvate. 3-Phospho-D-glycerate + NAD+ <=> 3-Phosphonooxypyruvate + NADH + H+ (R01513, EC 1.1.1.95). Catalysed by D-3-phosphoglycerate dehydrogenase / 2-oxoglutarate reductase: Pelsub_P0993, Pelsub_P2682.
  D-Fructose 6-phosphate <=> D-Fructose 1,6-bisphosphate. Diphosphate + D-Fructose 6-phosphate <=> Orthophosphate + D-Fructose 1,6-bisphosphate (R00764, EC 2.7.1.90). Catalysed by ATP-dependent phosphofructokinase / diphosphate-dependent phosphofructokinase: Pelsub_P1726, Pelsub_P2793.
  D-Ribose 5-phosphate <=> 5-Phospho-alpha-D-ribose 1-diphosphate. ATP + D-Ribose 5-phosphate <=> AMP + 5-Phospho-alpha-D-ribose 1-diphosphate (R01049, EC 2.7.6.1). Catalysed by ribose-phosphate pyrophosphokinase: Pelsub_P0522.
  Glutaconyl-1-CoA <=> Crotonoyl-CoA. Glutaconyl-1-CoA <=> Crotonoyl-CoA + CO2 (R03028, EC 1.3.8.6, 7.2.4.5). Catalysed by carboxybiotin decarboxylase: Pelsub_P1100.
  L-Serine <=> O-Acetyl-L-serine. L-Serine + Acetyl-CoA <=> O-Acetyl-L-serine + CoA (R00586, EC 2.3.1.30). Catalysed by serine O-acetyltransferase: Pelsub_P0069.
  Hydrogen sulfide + O-Acetyl-L-serine <=> Acetate + L-Cysteine. O-Acetyl-L-serine + Hydrogen sulfide <=> L-Cysteine + Acetate (R00897, EC 2.5.1.47). Catalysed by cysteine synthase: Pelsub_P0068, Pelsub_P2189.
  L-Serine <=> 5,10-Methylenetetrahydromethanopterin. L-Serine + 5,6,7,8-Tetrahydromethanopterin <=> 5,10-Methylenetetrahydromethanopterin + Glycine + H2O (R09099, EC 2.1.2.1). Catalysed by glycine hydroxymethyltransferase: Pelsub_P1624.
  2-Phospho-D-glycerate <=> 3-Phospho-D-glycerate (R01518, EC 5.4.2.11). Catalysed by 2,3-bisphosphoglycerate-dependent phosphoglycerate mutase: Pelsub_P1680, Pelsub_P2972; 2,3-bisphosphoglycerate-dependent phosphoglycerate mutase: Pelsub_P0225, Pelsub_P0537.
  alpha-D-Glucose 6-phosphate <=> beta-D-Fructose 6-phosphate (R02740, EC 5.3.1.9). Catalysed by glucose-6-phosphate isomerase: Pelsub_P1942; glucose-6-phosphate isomerase, archaeal: Pelsub_P0948; glucose/mannose-6-phosphate isomerase: Pelsub_P2435.
  Formate <=> CO2. Formate + Coenzyme F420 <=> CO2 + Reduced coenzyme F420 (R10797, EC 1.17.98.3). Catalysed by formate dehydrogenase (coenzyme F420) beta subunit: Pelsub_P0987.
  Formylmethanofuran <=> Formate. Formylmethanofuran + H2O <=> Formate + Methanofuran (R08060, EC 1.2.7.12). Catalysed by 4Fe-4S ferredoxin: Pelsub_P0990.
  Coenzyme F420 <=> Reduced coenzyme F420. Coenzyme F420 + Hydrogen <=> Reduced coenzyme F420 (R03025, EC 1.12.98.1). Catalysed by coenzyme F420 hydrogenase subunit beta: Pelsub_P2257.
  D-Gluconic acid <=> 6-Phospho-D-gluconate. ATP + D-Gluconic acid <=> ADP + 6-Phospho-D-gluconate (R01737, EC 2.7.1.12). Catalysed by gluconokinase: Pelsub_P2877.
  2-Keto-D-gluconic acid <=> 6-Phospho-2-dehydro-D-gluconate. ATP + 2-Keto-D-gluconic acid <=> ADP + 6-Phospho-2-dehydro-D-gluconate (R02658, EC 2.7.1.13). Catalysed by dehydrogluconokinase: Pelsub_P0104.
  Ammonia <=> L-Glutamine. ATP + L-Glutamate + Ammonia <=> ADP + Orthophosphate + L-Glutamine (R00253, EC 6.3.1.2). Catalysed by glutamine synthetase: Pelsub_P1448.
  3'-Phosphoadenylyl sulfate <=> Adenylyl sulfate. 3'-Phosphoadenylyl sulfate + H2O <=> Adenylyl sulfate + Orthophosphate (R00508, EC 3.1.3.7). Catalysed by bifunctional oligoribonuclease and PAP phosphatase NrnA: Pelsub_P2735.
  Methanethiol <=> Dimethyl sulfide. S-Adenosyl-L-methionine + Methanethiol <=> S-Adenosyl-L-homocysteine + Dimethyl sulfide (R11546, EC 2.1.1.334). Catalysed by methanethiol S-methyltransferase: Pelsub_P2210.
  Carbamoyl phosphate <=> Ammonia + CO2. ATP + Ammonia + HCO3- <=> ADP + Carbamoyl phosphate + H2O (R00150, EC 2.7.2.2). Catalysed by carbamate kinase: Pelsub_P2196.
  UDP-glucose <=> UDP-glucuronate. UDP-glucose + H2O + 2 NAD+ <=> UDP-glucuronate + 2 NADH + 2 H+ (R00286, EC 1.1.1.22). Catalysed by UDPglucose 6-dehydrogenase: Pelsub_P1163.
  Ethanol <=> Acetaldehyde. Ethanol + NAD+ <=> Acetaldehyde + NADH + H+ (R00754, EC 1.1.1.1). Catalysed by acetaldehyde dehydrogenase / alcohol dehydrogenase: Pelsub_P2016.
  D-Fructose 1-phosphate <=> Glycerone phosphate. D-Fructose 1-phosphate <=> Glycerone phosphate + D-Glyceraldehyde (R02568, EC 4.1.2.13). Catalysed by fructose-bisphosphate aldolase, class I: Pelsub_P2321; fructose-bisphosphate aldolase, class II: Pelsub_P0817, Pelsub_P1026, Pelsub_P1245; fructose-bisphosphate aldolase / 2-amino-3,7-dideoxy-D-threo-hept-6-ulosonate synthase: Pelsub_P0311, Pelsub_P1007.
  D-Glucose 1-phosphate <=> alpha-D-Glucose. D-Glucose 1-phosphate + H2O <=> alpha-D-Glucose + Orthophosphate (R00947, EC 3.1.3.10). Catalysed by glucose-1-phosphatase: Pelsub_P0536, Pelsub_P0538, Pelsub_P0539, Pelsub_P1518.
  D-Glucono-1,5-lactone <=> D-Gluconic acid. D-Glucono-1,5-lactone + H2O <=> D-Gluconic acid (R01519, EC 3.1.1.17). Catalysed by gluconolactonase: Pelsub_P1523.
  beta-D-Glucose <=> beta-D-Glucose 6-phosphate. ATP + beta-D-Glucose <=> ADP + beta-D-Glucose 6-phosphate (R01600, EC 2.7.1.2). Catalysed by glucokinase: Pelsub_P0336, Pelsub_P0949, Pelsub_P1468.
  alpha-D-Glucose <=> alpha-D-Glucose 6-phosphate. ATP + alpha-D-Glucose <=> ADP + alpha-D-Glucose 6-phosphate (R01786, EC 2.7.1.2). Catalysed by glucokinase: Pelsub_P0336, Pelsub_P0949, Pelsub_P1468.
  Butanal <=> Butanoyl-CoA. Butanal + CoA + NAD+ <=> Butanoyl-CoA + NADH + H+ (R01172, EC 1.2.1.10). Catalysed by acetaldehyde dehydrogenase (acetylating): Pelsub_P0764; acetaldehyde dehydrogenase / alcohol dehydrogenase: Pelsub_P2016.
  myo-Inositol <=> 2,4,6/3,5-Pentahydroxycyclohexanone. myo-Inositol + NAD+ <=> 2,4,6/3,5-Pentahydroxycyclohexanone + NADH + H+ (R01183, EC 1.1.1.18). Catalysed by myo-inositol 2-dehydrogenase / D-chiro-inositol 1-dehydrogenase: Pelsub_P1203.
  2,4,6/3,5-Pentahydroxycyclohexanone <=> 3D-3,5/4-Trihydroxycyclohexane-1,2-dione. 2,4,6/3,5-Pentahydroxycyclohexanone <=> 3D-3,5/4-Trihydroxycyclohexane-1,2-dione + H2O (R02782, EC 4.2.1.44). Catalysed by inosose dehydratase: Pelsub_P1202.
  3D-3,5/4-Trihydroxycyclohexane-1,2-dione <=> 5-Deoxy-D-glucuronate. 3D-3,5/4-Trihydroxycyclohexane-1,2-dione + H2O <=> 5-Deoxy-D-glucuronate (R08603, EC 3.7.1.22). Catalysed by 3D-(3,5/4)-trihydroxycyclohexane-1,2-dione acylhydrolase (decyclizing): Pelsub_P1198.
  5-Deoxy-D-glucuronate <=> 2-Deoxy-5-keto-D-gluconic acid (R08503, EC 5.3.1.30). Catalysed by 5-deoxy-glucuronate isomerase: Pelsub_P1197.
  Benzoyl phosphate <=> Benzoate. Benzoyl phosphate + H2O <=> Benzoate + Orthophosphate (R01421, EC 3.6.1.7). Catalysed by acylphosphatase: Pelsub_P2028.
  L-Homoserine <=> O-Phospho-L-homoserine. ATP + L-Homoserine <=> ADP + O-Phospho-L-homoserine (R01771, EC 2.7.1.39). Catalysed by homoserine kinase: Pelsub_P1584.
  O-Phospho-L-homoserine <=> L-Threonine. O-Phospho-L-homoserine + H2O <=> L-Threonine + Orthophosphate (R01466, EC 4.2.3.1). Catalysed by threonine synthase: Pelsub_P1585, Pelsub_P2191, Pelsub_P2842.
  L-Threonine <=> Glycine. L-Threonine <=> Glycine + Acetaldehyde (R00751, EC 4.1.2.48). Catalysed by threonine aldolase: Pelsub_P1413.
  L-Homoserine <=> L-Aspartate 4-semialdehyde. L-Homoserine + NAD+ <=> L-Aspartate 4-semialdehyde + NADH + H+ (R01773, EC 1.1.1.3). Catalysed by homoserine dehydrogenase: Pelsub_P0041.
  L-Homoserine <=> L-Aspartate 4-semialdehyde. L-Homoserine + NADP+ <=> L-Aspartate 4-semialdehyde + NADPH + H+ (R01775, EC 1.1.1.3). Catalysed by homoserine dehydrogenase: Pelsub_P0041.
  L-Homoserine <=> O-Succinyl-L-homoserine. Succinyl-CoA + L-Homoserine <=> CoA + O-Succinyl-L-homoserine (R01777, EC 2.3.1.46). Catalysed by homoserine O-succinyltransferase/O-acetyltransferase: Pelsub_P1534.
  L-Rhamnose <=> L-Rhamnulose (R02437, EC 5.3.1.14). Catalysed by L-rhamnose isomerase: Pelsub_P0446.
  L-Rhamnulose <=> L-Rhamnulose 1-phosphate. ATP + L-Rhamnulose <=> ADP + L-Rhamnulose 1-phosphate (R03014, EC 2.7.1.5). Catalysed by rhamnulokinase: Pelsub_P0444, Pelsub_P0970.
  L-Rhamnulose 1-phosphate <=> (S)-Lactaldehyde + Glycerone phosphate. L-Rhamnulose 1-phosphate <=> Glycerone phosphate + (S)-Lactaldehyde (R02263, EC 4.1.2.19). Catalysed by rhamnulose-1-phosphate aldolase: Pelsub_P0445.
  (S)-Lactate <=> Pyruvate. (S)-Lactate + NAD+ <=> Pyruvate + NADH + H+ (R00703, EC 1.1.1.27). Catalysed by L-lactate dehydrogenase: Pelsub_P0911.
  epsilon-Caprolactone <=> 6-Hydroxyhexanoic acid. epsilon-Caprolactone + H2O <=> 6-Hydroxyhexanoic acid (R03751, EC 3.1.1.17). Catalysed by gluconolactonase: Pelsub_P1523.
  N-Succinyl-LL-2,6-diaminoheptanedioate <=> LL-2,6-Diaminoheptanedioate. N-Succinyl-LL-2,6-diaminoheptanedioate + H2O <=> Succinate + LL-2,6-Diaminoheptanedioate (R02734, EC 3.5.1.18). Catalysed by succinyl-diaminopimelate desuccinylase: Pelsub_P0604, Pelsub_P2781.
  L-Fuculose 1-phosphate <=> (S)-Lactaldehyde + Glycerone phosphate. L-Fuculose 1-phosphate <=> Glycerone phosphate + (S)-Lactaldehyde (R02262, EC 4.1.2.17). Catalysed by L-fuculose-phosphate aldolase: Pelsub_P0596, Pelsub_P0753.
  D-Fructose <=> D-Fructose 1-phosphate. Protein N(pi)-phospho-L-histidine + D-Fructose <=> Protein histidine + D-Fructose 1-phosphate (R03232, EC 2.7.1.202). Catalysed by fructose PTS system EIIA component: Pelsub_P0237, Pelsub_P1008; fructose PTS system EIIB component: Pelsub_P1009; fructose PTS system EIIBC or EIIC component: Pelsub_P1010.
  D-Allose 6-phosphate <=> D-Allulose 6-phosphate (R09030, EC 5.3.1.6). Catalysed by ribose 5-phosphate isomerase B: Pelsub_P0754, Pelsub_P0767, Pelsub_P1003, Pelsub_P1943.
  Chloroacetaldehyde <=> Chloroacetic acid. Chloroacetaldehyde + NAD+ + H2O <=> Chloroacetic acid + NADH + H+ (R05286, EC 1.2.1.3). Catalysed by aldehyde dehydrogenase (NAD+): Pelsub_P2606.
  Chloroacetic acid <=> Glycolate. Chloroacetic acid + H2O <=> Glycolate + Hydrochloric acid (R05287, EC 3.8.1.2). Catalysed by 2-haloacid dehalogenase: Pelsub_P0891.
  trans-3-Chloro-2-propene-1-ol <=> trans-3-Chloroallyl aldehyde. trans-3-Chloro-2-propene-1-ol + NAD+ <=> trans-3-Chloroallyl aldehyde + NADH + H+ (R05233, EC 1.1.1.1). Catalysed by acetaldehyde dehydrogenase / alcohol dehydrogenase: Pelsub_P2016.
  trans-3-Chloroallyl aldehyde <=> trans-3-Chloroacrylic acid. trans-3-Chloroallyl aldehyde + H2O <=> trans-3-Chloroacrylic acid + 2 H+ (R05237, EC 1.2.1.3). Catalysed by aldehyde dehydrogenase (NAD+): Pelsub_P2606.
  cis-3-Chloro-2-propene-1-ol <=> cis-3-Chloroallyl aldehyde. cis-3-Chloro-2-propene-1-ol + NAD+ <=> cis-3-Chloroallyl aldehyde + NADH + H+ (R05234, EC 1.1.1.1). Catalysed by acetaldehyde dehydrogenase / alcohol dehydrogenase: Pelsub_P2016.
  cis-3-Chloroallyl aldehyde <=> cis-3-Chloroacrylic acid. cis-3-Chloroallyl aldehyde + H2O <=> cis-3-Chloroacrylic acid + 2 H+ (R05238, EC 1.2.1.3). Catalysed by aldehyde dehydrogenase (NAD+): Pelsub_P2606.
  Phenylpropanoate <=> cis-3-(Carboxy-ethyl)-3,5-cyclo-hexadiene-1,2-diol. Phenylpropanoate + Oxygen + NADH + H+ <=> cis-3-(Carboxy-ethyl)-3,5-cyclo-hexadiene-1,2-diol + NAD+ (R06782, EC 1.14.12.19). Catalysed by 3-phenylpropionate/trans-cinnamate dioxygenase ferredoxin reductase component: Pelsub_P2173.
  1-Hydroxymethylnaphthalene <=> 1-Naphthaldehyde. 1-Hydroxymethylnaphthalene + NAD+ <=> 1-Naphthaldehyde + NADH + H+ (R06917, EC 1.1.1.1). Catalysed by acetaldehyde dehydrogenase / alcohol dehydrogenase: Pelsub_P2016.
  (2-Naphthyl)methanol <=> 2-Naphthaldehyde. (2-Naphthyl)methanol + NAD+ <=> 2-Naphthaldehyde + NADH + H+ (R06927, EC 1.1.1.1). Catalysed by acetaldehyde dehydrogenase / alcohol dehydrogenase: Pelsub_P2016.
  1D-chiro-Inositol <=> 1-Keto-D-chiro-inositol. 1D-chiro-Inositol + NAD+ <=> 1-Keto-D-chiro-inositol + NADH + H+ (R09951, EC 1.1.1.369). Catalysed by myo-inositol 2-dehydrogenase / D-chiro-inositol 1-dehydrogenase: Pelsub_P1203.

[Modules complete in this genome]
  Pentose phosphate pathway, non-oxidative phase, fructose-6P => ribose-5P (M00007)

[Related pathways]
  Glycolysis / Gluconeogenesis; Citrate cycle (TCA cycle); Pentose phosphate pathway; Fructose and mannose metabolism; Ascorbate and aldarate metabolism; Purine metabolism; Glycine, serine and threonine metabolism; Lysine biosynthesis; Lysine degradation; Tyrosine metabolism; Phenylalanine metabolism; Benzoate degradation; Inositol phosphate metabolism; Pyruvate metabolism; Chloroalkane and chloroalkene degradation; Naphthalene degradation; Glyoxylate and dicarboxylate metabolism; Methane metabolism; Carbon fixation by Calvin cycle; Other carbon fixation pathways; Vitamin B6 metabolism; Nicotinate and nicotinamide metabolism; Nitrogen metabolism; Sulfur metabolism
